AGORA2 Staphylococcus aureus M1224, a genome-scale metabolic model of Staphylococcus aureus M1224: subsystems with one or two reactions

- 1-Hydroxy-2-naphthoate + 2 proton + Nicotinamide adenine dinucleotide - reduced + O2 => 1,2-Naphthalenediol + Carbon dioxide + Water + Nicotinamide adenine dinucleotide in the cytosol. Salicylate hydroxylase (EC 1.14.13.1), encoded by WWC_RS15380.
- proton + Nicotinamide adenine dinucleotide - reduced + O2 + Salicylic acid, o-Hydroxybenzoic acid => Catechol + Carbon dioxide + Water + Nicotinamide adenine dinucleotide in the cytosol. salicylate,NADH:oxygen oxidoreductase (1-hydroxylating, decarboxylating) (EC 1.14.13.1), encoded by WWC_RS15380.
Subsystem: Polycyclic aromatic hydrocarbon degradation

- 2-Hydroxymuconate <=> 4-Oxalocrotonate in the cytosol. 4-oxalocrotonate tautomerase (EC 5.3.2.6), encoded by WWC_RS10505.
Subsystem: Benzoate degradation

- Water + O-Phospho-4-hydroxy-L-threonine => 4-Hydroxy-L-threonine + hydrogenphosphate in the cytosol. 4-Hydroxy-L-threonine synthase (EC 4.2.3.1), encoded by WWC_RS10345.
- Glyceraldehyde 3-phosphate + L-glutamine + D-ribulose 5-phosphate(2-) => L-glutamate + 3 Water + proton + hydrogenphosphate + Pyridoxal 5-phosphate in the cytosol. Pyridoxine biosynthesis glutamine amidotransferase (EC 2.4.2.-), encoded by WWC_RS06450 or WWC_RS06445.
Subsystem: Vitamin B6 metabolism

- 4-nitrophenyl phosphate(2-) + Water => proton + hydrogenphosphate + 4-Hydroxynitrobenzene, p-Nitrophenol in the cytosol. 4-Nitrophenyl phosphate phosphohydrolase (EC 3.1.3.1, 3.1.3.2, 3.1.3.41), encoded by WWC_RS16960.
- Benzamide + Water => benzoate + Ammonium in the cytosol. Acylamide aminohydrolase (EC 3.5.1.4), encoded by WWC_RS13895.
Subsystem: Aminobenzoate degradation

- formaldehyde + D-ribulose 5-phosphate(2-) <=> D-arabino-6-Phospho-hex-3-ulose in the cytosol. D-arabino-3-Hexulose 6-phosphate formaldehyde-lyase (EC 4.1.2.43), encoded by WWC_RS06700.
- D-arabino-6-Phospho-hex-3-ulose <=> D-Fructose 6-phosphate in the cytosol. 6-phospho-3-hexuloisomerase (EC 5.3.1.27), encoded by WWC_RS06705.
Subsystem: Methane metabolism

- 4 proton [cytosol] + 0.5 O2 [cytosol] + Ubiquinol-8 [cytosol] => Water [cytosol] + 4 proton [extracellular space] + Ubiquinone-8 [cytosol]. Cytochrome Cbb3 oxidase (Ubiquinol) (EC 1.10.3.10), encoded by 1169269.3.919_10.peg or 1169269.3.920_9.peg or 1169269.3.921_11.peg or 1169269.3.922_12.peg.
- Water + Diphosphate => proton + 2 hydrogenphosphate in the cytosol. Inorganic Diphosphatase (EC 3.6.1.1), encoded by WWC_RS13385.
Subsystem: Oxidative phosphorylation

- L-Glutamyl-tRNA(Glu) + proton + Nicotinamide adenine dinucleotide phosphate - reduced => L-Glutamate 1-semialdehyde + Nicotinamide adenine dinucleotide phosphate + tRNA (Glu) in the cytosol. glutamyl-tRNA reductase (EC 1.2.1.70), encoded by WWC_RS11990.
- ATP + L-glutamate + tRNA (Glu) => AMP + L-Glutamyl-tRNA(Glu) + Diphosphate in the cytosol. Glutamyl-tRNA synthetase (EC 6.1.1.17), encoded by WWC_RS06490.
Subsystem: tRNA Charging

- GTP + Water => 7,8-dihydroneopterin 3-triphosphate(4-) + Formate + proton in the cytosol. GTP Cyclohydrolase I (EC 3.5.4.16), encoded by 1169269.3.486_2.peg.
Subsystem: Tetrahydrobiopterin metabolism

- Carbon dioxide + Water <=> proton + Bicarbonate in the cytosol. Carboxylic Acid Dissociation (EC 4.2.1.1), no gene assigned.
Subsystem: Miscellaneous

- Water + selenomethionine <=> 2-Oxobutanoate + Methaneselenol + Ammonium in the cytosol. Cystathionine Gamma-Lyase (EC 4.4.1.1), encoded by 1169269.3.378.peg.
Subsystem: Selenoamino acid metabolism

- Water + Isochorismate => 2,3-Dihydro-2,3-dihydroxybenzoate + Pyruvate in the cytosol. isochorismatase (EC 3.3.2.1), encoded by WWC_RS17050.
Subsystem: Biosynthesis of siderophore group nonribosomal peptides

- Nicotinamide adenine dinucleotide - reduced + 2 Nitric oxide + 2 O2 => proton + Nicotinamide adenine dinucleotide + 2 Nitrate in the cytosol. nitric oxide dioxygenase (EC 1.14.12.17), encoded by 1169269.3.185_88.peg.
- Nicotinamide adenine dinucleotide phosphate - reduced + 2 Nitric oxide + 2 O2 => proton + Nicotinamide adenine dinucleotide phosphate + 2 Nitrate in the cytosol. nitric oxide dioxygenase (EC 1.14.12.17), encoded by 1169269.3.185_88.peg.
Subsystem: Nitrogen metabolism

- ATP + Lipoate <=> lipoyl-AMP(1-) + Diphosphate in the cytosol. RE1944 (EC 2.3.1.65), encoded by WWC_RS05415 or WWC_RS08710.
Subsystem: Lipoate metabolism

- 5 proton + 3 Nicotinamide adenine dinucleotide phosphate - reduced + Sulfite => 3 Water + Hydrogen sulfide + 3 Nicotinamide adenine dinucleotide phosphate in the cytosol. sulfite reductase (NADPH2) (EC 1.8.1.2), encoded by 1169269.3.2521_15.peg.
- proton + Nicotinamide adenine dinucleotide phosphate - reduced + Oxidized thioredoxin <=> Nicotinamide adenine dinucleotide phosphate + Reduced thioredoxin in the cytosol. Thioredoxin reductase (EC 1.8.1.9), encoded by WWC_RS07655 or WWC_RS11065 or WWC_RS15715.
Subsystem: Sulfur metabolism

- Water + Peptide-L-methionine + Oxidized thioredoxin <=> Peptide-L-methionine (R)-S-oxide + Reduced thioredoxin in the cytosol. Peptide-methionine thioredoxin-disulfide S-oxidoreductase, encoded by WWC_RS10800.
Subsystem: Others